ecModel (SysBioChalmers/EnzymeConstrained_humanModels): Acyl-CoA hydrolysis
Organism: Homo sapiens
61 reactions and 8 genes.
The model file names no subsystems; reactions are grouped by the subsystem or pathway that their identifiers have in BiGG, VMH, KEGG or MetaCyc, so a group may be only a fragment of its pathway.

- H2O + propanoyl-CoA -> pmet_HMR_0154 in the cytosol. (arm), encoded by ACOT7 or ACOT2 or ACOT9 or BAAT or ACOT4 or ACOT1 or ACOT6.
- H2O + lauroyl-CoA -> pmet_HMR_0189 in the cytosol. (arm), encoded by ACOT7 or ACOT2 or BAAT or ACOT4 or ACOT1 or ACOT6.
- H2O + tridecanoyl-CoA -> pmet_HMR_0193 in the cytosol. (arm), encoded by ACOT7 or ACOT2 or BAAT or ACOT4 or ACOT1 or ACOT6.
- H2O + myristoyl-CoA -> pmet_HMR_0197 in the cytosol. (arm), encoded by ACOT7 or ACOT2 or BAAT or ACOT4 or ACOT1 or ACOT6.
- (9E)-tetradecenoyl-CoA + H2O -> pmet_HMR_0201 in the cytosol. (arm), encoded by ACOT7 or ACOT2 or BAAT or ACOT4 or ACOT1 or ACOT6.
- (7Z)-tetradecenoyl-CoA + H2O -> pmet_HMR_0206 in the cytosol. (arm), encoded by ACOT7 or ACOT2 or BAAT or ACOT4 or ACOT1 or ACOT6.
- 5-tetradecenoyl-CoA + H2O -> pmet_HMR_0210 in the cytosol. (arm), encoded by ACOT7 or ACOT2 or BAAT or ACOT4 or ACOT1 or ACOT6.
- H2O + pentadecanoyl-CoA -> pmet_HMR_0214 in the cytosol. (arm), encoded by ACOT7 or ACOT2 or BAAT or ACOT4 or ACOT1 or ACOT6.
- H2O + palmitoyl-CoA -> pmet_HMR_0223 in the cytosol. (arm), encoded by ACOT7 or ACOT2 or BAAT or ACOT4 or ACOT1 or ACOT6.
- H2O + palmitoleoyl-CoA -> pmet_HMR_0230 in the cytosol. (arm), encoded by ACOT7 or ACOT2 or BAAT or ACOT4 or ACOT1 or ACOT6.
- 7-hexadecenoyl-CoA + H2O -> pmet_HMR_0234 in the cytosol. (arm), encoded by ACOT7 or ACOT2 or BAAT or ACOT4 or ACOT1 or ACOT6.
- H2O + heptadecanoyl-CoA -> pmet_HMR_0238 in the cytosol. (arm), encoded by ACOT7 or ACOT2 or BAAT or ACOT4 or ACOT1 or ACOT6.
- (10Z)-heptadecenoyl-CoA + H2O -> pmet_HMR_0242 in the cytosol. (arm), encoded by ACOT7 or ACOT2 or BAAT or ACOT4 or ACOT1 or ACOT6.
- 9-heptadecenoyl-CoA + H2O -> pmet_HMR_0246 in the cytosol. (arm), encoded by ACOT7 or ACOT2 or BAAT or ACOT4 or ACOT1 or ACOT6.
- H2O + stearoyl-CoA -> pmet_HMR_0250 in the cytosol. (arm), encoded by ACOT7 or ACOT2 or BAAT or ACOT4 or ACOT1 or ACOT6.
- (13Z)-octadecenoyl-CoA + H2O -> pmet_HMR_0256 in the cytosol. (arm), encoded by ACOT7 or ACOT2 or BAAT or ACOT4 or ACOT1 or ACOT6.
- cis-vaccenoyl-CoA + H2O -> pmet_HMR_0260 in the cytosol. (arm), encoded by ACOT7 or ACOT2 or BAAT or ACOT4 or ACOT1 or ACOT6.
- H2O + oleoyl-CoA -> pmet_HMR_0264 in the cytosol. (arm), encoded by ACOT7 or ACOT2 or BAAT or ACOT4 or ACOT1 or ACOT6.
- (9E)-octadecenoyl-CoA + H2O -> pmet_HMR_0268 in the cytosol. (arm), encoded by ACOT7 or ACOT2 or BAAT or ACOT4 or ACOT1 or ACOT6.
- (7Z)-octadecenoyl-CoA + H2O -> pmet_HMR_0272 in the cytosol. (arm), encoded by ACOT7 or ACOT2 or BAAT or ACOT4 or ACOT1 or ACOT6.
- (6Z,9Z)-octadecadienoyl-CoA + H2O -> pmet_HMR_0276 in the cytosol. (arm), encoded by ACOT7 or ACOT2 or BAAT or ACOT4 or ACOT1 or ACOT6.
- H2O + nonadecanoyl-CoA -> pmet_HMR_0280 in the cytosol. (arm), encoded by ACOT7 or ACOT2 or BAAT or ACOT4 or ACOT1 or ACOT6.
- eicosanoyl-CoA + H2O -> pmet_HMR_0284 in the cytosol. (arm), encoded by ACOT7 or ACOT2 or BAAT or ACOT4 or ACOT1 or ACOT6.
- (13Z)-eicosenoyl-CoA + H2O -> pmet_HMR_0290 in the cytosol. (arm), encoded by ACOT7 or ACOT2 or BAAT or ACOT4 or ACOT1 or ACOT6.
- (11Z)-eicosenoyl-CoA + H2O -> pmet_HMR_0294 in the cytosol. (arm), encoded by ACOT7 or ACOT2 or BAAT or ACOT4 or ACOT1 or ACOT6.
- 9-eicosenoyl-CoA + H2O -> pmet_HMR_0298 in the cytosol. (arm), encoded by ACOT7 or ACOT2 or BAAT or ACOT4 or ACOT1 or ACOT6.
- (8Z,11Z)-eicosadienoyl-CoA + H2O -> pmet_HMR_0302 in the cytosol. (arm), encoded by ACOT7 or ACOT2 or BAAT or ACOT4 or ACOT1 or ACOT6.
- (5Z,8Z,11Z)-eicosatrienoyl-CoA + H2O -> pmet_HMR_0306 in the cytosol. (arm), encoded by ACOT7 or ACOT2 or BAAT or ACOT4 or ACOT1 or ACOT6.
- H2O + heneicosanoyl-CoA -> pmet_HMR_0310 in the cytosol. (arm), encoded by ACOT7 or ACOT2 or BAAT or ACOT4 or ACOT1 or ACOT6.
- docosanoyl-CoA + H2O -> pmet_HMR_0314 in the cytosol. (arm), encoded by ACOT7 or ACOT2 or BAAT or ACOT4 or ACOT1 or ACOT6.
- (13Z)-docosenoyl-CoA + H2O -> pmet_HMR_0320 in the cytosol. (arm), encoded by ACOT7 or ACOT2 or BAAT or ACOT4 or ACOT1 or ACOT6.
- (11Z)-docosenoyl-CoA + H2O -> pmet_HMR_0324 in the cytosol. (arm), encoded by ACOT7 or ACOT2 or BAAT or ACOT4 or ACOT1 or ACOT6.
- H2O + tricosanoyl-CoA -> pmet_HMR_0328 in the cytosol. (arm), encoded by ACOT7 or ACOT2 or BAAT or ACOT4 or ACOT1 or ACOT6.
- H2O + tetracosanoyl-CoA -> pmet_HMR_0332 in the cytosol. (arm), encoded by ACOT7 or ACOT2 or BAAT or ACOT4 or ACOT1 or ACOT6.
- (15Z)-tetracosenoyl-CoA + H2O -> pmet_HMR_0338 in the cytosol. (arm), encoded by ACOT7 or ACOT2 or BAAT or ACOT4 or ACOT1 or ACOT6.
- H2O + hexacosanoyl-CoA -> pmet_HMR_0342 in the cytosol. (arm), encoded by ACOT7 or ACOT2 or BAAT or ACOT4 or ACOT1 or ACOT6.
- H2O + hexacosenoyl-CoA -> pmet_HMR_0346 in the cytosol. (arm), encoded by ACOT7 or ACOT2 or BAAT or ACOT4 or ACOT1 or ACOT6.
- H2O + linolenoyl-CoA -> pmet_HMR_0350 in the cytosol. (arm), encoded by ACOT7 or ACOT2 or BAAT or ACOT4 or ACOT1 or ACOT6.
- (6Z,9Z,12Z,15Z)-octadecatetraenoyl-CoA + H2O -> pmet_HMR_0354 in the cytosol. (arm), encoded by ACOT7 or ACOT2 or BAAT or ACOT4 or ACOT1 or ACOT6.
- (8Z,11Z,14Z,17Z)-eicosatetraenoyl-CoA + H2O -> pmet_HMR_0358 in the cytosol. (arm), encoded by ACOT7 or ACOT2 or BAAT or ACOT4 or ACOT1 or ACOT6.
- (5Z,8Z,11Z,14Z,17Z)-eicosapentaenoyl-CoA + H2O -> pmet_HMR_0362 in the cytosol. (arm), encoded by ACOT7 or ACOT2 or BAAT or ACOT4 or ACOT1 or ACOT6.
- (7Z,10Z,13Z,16Z,19Z)-docosapentaenoyl-CoA + H2O -> pmet_HMR_0366 in the cytosol. (arm), encoded by ACOT7 or ACOT2 or BAAT or ACOT4 or ACOT1 or ACOT6.
- (9Z,12Z,15Z,18Z,21Z)-tetracosapentaenoyl-CoA + H2O -> pmet_HMR_0370 in the cytosol. (arm), encoded by ACOT7 or ACOT2 or BAAT or ACOT4 or ACOT1 or ACOT6.
- (6Z,9Z,12Z,15Z,18Z,21Z)-tetracosahexaenoyl-CoA + H2O -> pmet_HMR_0374 in the cytosol. (arm), encoded by ACOT7 or ACOT2 or BAAT or ACOT4 or ACOT1 or ACOT6.
- (4Z,7Z,10Z,13Z,16Z,19Z)-docosahexaenoyl-CoA + H2O -> pmet_HMR_0378 in the cytosol. (arm), encoded by ACOT7 or ACOT2 or BAAT or ACOT4 or ACOT1 or ACOT6.
- (11Z,14Z,17Z)-eicosatrienoyl-CoA + H2O -> pmet_HMR_0382 in the cytosol. (arm), encoded by ACOT7 or ACOT2 or BAAT or ACOT4 or ACOT1 or ACOT6.
- 13,16,19-docosatrienoyl-CoA + H2O -> pmet_HMR_0386 in the cytosol. (arm), encoded by ACOT7 or ACOT2 or BAAT or ACOT4 or ACOT1 or ACOT6.
- 10,13,16,19-docosatetraenoyl-CoA + H2O -> pmet_HMR_0390 in the cytosol. (arm), encoded by ACOT7 or ACOT2 or BAAT or ACOT4 or ACOT1 or ACOT6.
- 12,15,18,21-tetracosatetraenoyl-CoA + H2O -> pmet_HMR_0394 in the cytosol. (arm), encoded by ACOT7 or ACOT2 or BAAT or ACOT4 or ACOT1 or ACOT6.
- H2O + linoleoyl-CoA -> pmet_HMR_0398 in the cytosol. (arm), encoded by ACOT7 or ACOT2 or BAAT or ACOT4 or ACOT1 or ACOT6.
- gamma-linolenoyl-CoA + H2O -> pmet_HMR_0402 in the cytosol. (arm), encoded by ACOT7 or ACOT2 or BAAT or ACOT4 or ACOT1 or ACOT6.
- dihomo-gamma-linolenoyl-CoA + H2O -> pmet_HMR_0406 in the cytosol. (arm), encoded by ACOT7 or ACOT2 or BAAT or ACOT4 or ACOT1 or ACOT6.
- arachidonyl-CoA + H2O -> pmet_HMR_0410 in the cytosol. (arm), encoded by ACOT7 or ACOT2 or BAAT or ACOT4 or ACOT1 or ACOT6.
- (7Z,10Z,13Z,16Z)-docosatetraenoyl-CoA + H2O -> pmet_HMR_0414 in the cytosol. (arm), encoded by ACOT7 or ACOT2 or BAAT or ACOT4 or ACOT1 or ACOT6.
- (9Z,12Z,15Z,18Z)-tetracosatetraenoyl-CoA + H2O -> pmet_HMR_0418 in the cytosol. (arm), encoded by ACOT7 or ACOT2 or BAAT or ACOT4 or ACOT1 or ACOT6.
- (6Z,9Z,12Z,15Z,18Z)-tetracosapentaenoyl-CoA + H2O -> pmet_HMR_0422 in the cytosol. (arm), encoded by ACOT7 or ACOT2 or BAAT or ACOT4 or ACOT1 or ACOT6.
- (4Z,7Z,10Z,13Z,16Z)-docosapentaenoyl-CoA + H2O -> pmet_HMR_0426 in the cytosol. (arm), encoded by ACOT7 or ACOT2 or BAAT or ACOT4 or ACOT1 or ACOT6.
- (11Z,14Z)-eicosadienoyl-CoA + H2O -> pmet_HMR_0430 in the cytosol. (arm), encoded by ACOT7 or ACOT2 or BAAT or ACOT4 or ACOT1 or ACOT6.
- (13Z,16Z)-docosadienoyl-CoA + H2O -> pmet_HMR_0434 in the cytosol. (arm), encoded by ACOT7 or ACOT2 or BAAT or ACOT4 or ACOT1 or ACOT6.
- 10,13,16-docosatrienoyl-CoA + H2O -> pmet_HMR_0438 in the cytosol. (arm), encoded by ACOT7 or ACOT2 or BAAT or ACOT4 or ACOT1 or ACOT6.
- acetyl-CoA [peroxisome] + H2O [peroxisome] + 0.00514403 prot_O14734 [extracellular] -> acetate [peroxisome] + CoA [peroxisome]. (No1), encoded by ACOT8.